cis-vaccenate biosynthesis in an organism or community that the file does not name
Subsystem of GCA_013304445.1 (dienerlab/2026_strain_course), a genome-scale metabolic model of an organism or community that the file does not name. It holds 71 reactions and 6 genes.

reaction | equation | compartment | EC | gene rule | PMID
rxn05324_c0: Dodecanoyl-[acyl-carrier protein]:malonyl-CoA C-acyltransferase(decarboxylating, oxoacyl- and enoyl-reducing) | H+ + NADH + (2E)-Dodecenoyl-[acp] => NAD + Dodecanoyl-ACP | cytosol | 1.3.1.9 | JAAITA010000001_1_267 or JAAITA010000004_1_145 | -
rxn05345_c0: dodecanoyl-[acyl-carrier-protein]:malonyl-[acyl-carrier-protein] C-acyltransferase (decarboxylating) | H+ + Dodecanoyl-ACP + Malonyl-acyl-carrierprotein- => CO2 + 3-oxotetradecanoyl-acp + ACP | cytosol | 2.3.1.179, 2.3.1.41 | JAAITA010000001_1_273 or JAAITA010000001_1_295 or JAAITA010000004_1_145 | -
rxn05342_c0: (3R)-3-Hydroxytetradecanoyl-[acyl-carrier-protein]:NADP+ oxidoreductase | NADP + HMA <=> H+ + NADPH + 3-oxotetradecanoyl-acp | cytosol | 2.3.1.85, 2.3.1.86 | JAAITA010000004_1_145 | -
rxn06556_c0: Dodecanoyl-[acyl-carrier-protein] hydrolase | H2O + Dodecanoyl-ACP => H+ + ACP + ddca | cytosol | 3.1.2.21 | JAAITA010000001_1_204 or JAAITA010000001_1_286 | -
rxn05329_c0: (3R)-3-Hydroxybutanoyl-[acyl-carrier-protein] hydro-lyase | (R)-3-Hydroxybutanoyl-[acyl-carrier protein] => H2O + But-2-enoyl-[acyl-carrier protein] | cytosol | 4.2.1.59 | - | -
rxn05322_c0: Butyryl-[acyl-carrier protein]:malonyl-CoA C-acyltransferase(decarboxylating, oxoacyl- and enoyl-reducing) | H+ + NADH + But-2-enoyl-[acyl-carrier protein] => NAD + Butyryl-ACP | cytosol | 1.3.1.9 | JAAITA010000001_1_267 or JAAITA010000004_1_145 | -
rxn05346_c0: butyryl-[acyl-carrier protein]:malonyl-[acyl-carrier-protein] C-acyltransferase (decarboxylating) | H+ + Butyryl-ACP + Malonyl-acyl-carrierprotein- => CO2 + 3-Oxohexanoyl-[acp] + ACP | cytosol | 2.3.1.179, 2.3.1.41 | JAAITA010000001_1_273 or JAAITA010000001_1_295 or JAAITA010000004_1_145 | -
rxn05337_c0: (3R)-3-Hydroxyhexanoyl-[acyl-carrier-protein]:NADP+ oxidoreductase | NADP + D-3-Hydroxyhexanoyl-[acp] <=> H+ + NADPH + 3-Oxohexanoyl-[acp] | cytosol | 2.3.1.85, 2.3.1.86 | JAAITA010000004_1_145 | -
rxn07981_c0: 3-hydroxyacyl-[acyl-carrier-protein] dehydratase (n-C4:0) | (R)-3-Hydroxyacyl-[acyl-carrier protein] <=> H2O + But-2-enoyl-[acyl-carrier protein] | cytosol | 4.2.1.59 | - | -
rxn05330_c0: (3R)-3-Hydroxybutanoyl-[acyl-carrier-protein] hydro-lyase | D-3-Hydroxyhexanoyl-[acp] <=> H2O + (2E)-Hexenoyl-[acp] | cytosol | 2.3.1.85, 2.3.1.86 | JAAITA010000004_1_145 | -
rxn05326_c0: Hexanoyl-[acyl-carrier protein]:malonyl-CoA C-acyltransferase(decarboxylating, oxoacyl- and enoyl-reducing) | H+ + NADH + (2E)-Hexenoyl-[acp] => NAD + Hexanoyl-ACP | cytosol | 1.3.1.9 | JAAITA010000001_1_267 or JAAITA010000004_1_145 | -
rxn05350_c0: hexanoyl-[acyl-carrier protein]:malonyl-[acyl-carrier-protein] C-acyltransferase (decarboxylating) | H+ + Hexanoyl-ACP + Malonyl-acyl-carrierprotein- => CO2 + 3-oxooctanoyl-acp + ACP | cytosol | 2.3.1.179, 2.3.1.41 | JAAITA010000001_1_273 or JAAITA010000001_1_295 or JAAITA010000004_1_145 | -
rxn05341_c0: (3R)-3-Hydroxyoctanoyl-[acyl-carrier-protein]:NADP+ oxidoreductase | NADP + (R)-3-Hydroxyoctanoyl-[acyl-carrier protein] <=> H+ + NADPH + 3-oxooctanoyl-acp | cytosol | 2.3.1.85, 2.3.1.86 | JAAITA010000004_1_145 | -
rxn05332_c0: (3R)-3-Hydroxypalmitoyl-[acyl-carrier-protein] hydro-lyase | R-3-hydroxypalmitoyl-acyl-carrierprotein- <=> H2O + (2E)-Hexadecenoyl-[acp] | cytosol | 2.3.1.85, 2.3.1.86 | JAAITA010000004_1_145 | -
rxn05328_c0: Hexadecanoyl-[acyl-carrier protein]:malonyl-CoA C-acyltransferase(decarboxylating, oxoacyl- and enoyl-reducing) | H+ + NADH + (2E)-Hexadecenoyl-[acp] => NAD + hexadecanoyl-acp | cytosol | 1.3.1.9 | JAAITA010000001_1_267 or JAAITA010000004_1_145 | -
rxn08392_c0: trans hexadecenoyl-[acp] reductase | H+ + NADH + (2E)-Hexadecenoyl-[acp] => NAD + Palmitoyl-ACP | cytosol | 1.3.1.9 | JAAITA010000001_1_267 | -
rxn05334_c0: (3R)-3-Hydroxybutanoyl-[acyl-carrier-protein] hydro-lyase | (R)-3-Hydroxyoctanoyl-[acyl-carrier protein] => H2O + (2E)-Octenoyl-[acp] | cytosol | 2.3.1.85, 2.3.1.86 | JAAITA010000004_1_145 | -
rxn05325_c0: Octanoyl-[acyl-carrier protein]:malonyl-CoA C-acyltransferase(decarboxylating, oxoacyl- and enoyl-reducing) | H+ + NADH + (2E)-Octenoyl-[acp] => NAD + Octanoyl-ACP | cytosol | 1.3.1.9 | JAAITA010000001_1_267 or JAAITA010000004_1_145 | -
rxn05343_c0: Octanoyl-[acyl-carrier protein]:malonyl-[acyl-carrier-protein] C-acyltransferase (decarboxylating) | H+ + Octanoyl-ACP + Malonyl-acyl-carrierprotein- => CO2 + 3-oxodecanoyl-acp + ACP | cytosol | 2.3.1.179, 2.3.1.41 | JAAITA010000001_1_273 or JAAITA010000001_1_295 or JAAITA010000004_1_145 | -
rxn05338_c0: (3R)-3-Hydroxydecanoyl-[acyl-carrier-protein]:NADP+ oxidoreductase | H+ + NADPH + 3-oxodecanoyl-acp => NADP + (R)-3-Hydroxydecanoyl-[acyl-carrier protein] | cytosol | 2.3.1.85, 2.3.1.86 | JAAITA010000004_1_145 | -
rxn05333_c0: (3R)-3-Hydroxybutanoyl-[acyl-carrier-protein] hydro-lyase | (R)-3-Hydroxydecanoyl-[acyl-carrier protein] <=> H2O + (2E)-Decenoyl-[acp] | cytosol | 2.3.1.85, 2.3.1.86 | JAAITA010000004_1_145 | -
rxn05327_c0: Decanoyl-[acyl-carrier protein]:malonyl-CoA C-acyltransferase(decarboxylating, oxoacyl- and enoyl-reducing) | H+ + NADH + (2E)-Decenoyl-[acp] => NAD + Decanoyl-ACP | cytosol | 1.3.1.9 | JAAITA010000001_1_267 or JAAITA010000004_1_145 | -
rxn05348_c0: Decanoyl-[acyl-carrier protein]:malonyl-[acyl-carrier-protein] C-acyltransferase (decarboxylating) | H+ + Decanoyl-ACP + Malonyl-acyl-carrierprotein- => CO2 + 3-oxododecanoyl-acp + ACP | cytosol | 2.3.1.179, 2.3.1.41 | JAAITA010000001_1_273 or JAAITA010000001_1_295 or JAAITA010000004_1_145 | -
rxn05340_c0: (3R)-3-Hydroxydodecanoyl-[acyl-carrier-protein]:NADP+ oxidoreductase | NADP + D-3-Hydroxydodecanoyl-[acp] <=> H+ + NADPH + 3-oxododecanoyl-acp | cytosol | 2.3.1.85, 2.3.1.86 | JAAITA010000004_1_145 | -
rxn08433_c0: fatty-acyl-ACP hydrolase | H2O + Decanoyl-ACP => H+ + ACP + Decanoate | cytosol | 3.1.2.14 | - | -
rxn08438_c0: fatty-acyl-ACP hydrolase | H2O + Octanoyl-ACP => H+ + ACP + octanoate | cytosol | 3.1.2.14 | - | -
rxn05335_c0: (3R)-3-Hydroxypalmitoyl-[acyl-carrier-protein] hydro-lyase | HMA <=> H2O + (2E)-Tetradecenoyl-[acp] | cytosol | 2.3.1.85, 2.3.1.86 | JAAITA010000004_1_145 | -
rxn05323_c0: Tetradecanoyl-[acyl-carrier protein]:malonyl-CoA C-acyltransferase(decarboxylating, oxoacyl- and enoyl-reducing) | H+ + NADH + (2E)-Tetradecenoyl-[acp] => NAD + Myristoyl-ACP | cytosol | 1.3.1.9 | JAAITA010000001_1_267 or JAAITA010000004_1_145 | -
rxn05344_c0: Tetradecanoyl-[acyl-carrier protein]:malonyl-[acyl-carrier-protein] C-acyltransferase (decarboxylating) | H+ + Myristoyl-ACP + Malonyl-acyl-carrierprotein- => CO2 + 3-oxohexadecanoyl-acp + ACP | cytosol | 2.3.1.179, 2.3.1.41 | JAAITA010000001_1_273 or JAAITA010000001_1_295 or JAAITA010000004_1_145 | -
rxn05336_c0: (3R)-3-Hydroxypalmitoyl-[acyl-carrier-protein]:NADP+ oxidoreductase | NADP + R-3-hydroxypalmitoyl-acyl-carrierprotein- <=> H+ + NADPH + 3-oxohexadecanoyl-acp | cytosol | 2.3.1.85, 2.3.1.86 | JAAITA010000004_1_145 | -
rxn08434_c0: fatty-acyl-ACP hydrolase | H2O + Myristoyl-ACP => H+ + ACP + Myristic acid | cytosol | 3.1.2.14 | - | -
rxn05339_c0: (3R)-3-Hydroxybutanoyl-[acyl-carrier protein]:NADP+ oxidoreductase | NADP + (R)-3-Hydroxybutanoyl-[acyl-carrier protein] <=> H+ + NADPH + Acetoacetyl-ACP | cytosol | 2.3.1.85, 2.3.1.86 | JAAITA010000004_1_145 | -
rxn05347_c0: Acyl-[acyl-carrier-protein]:malonyl-[acyl-carrier-protein] C-acyltransferase (decarboxylating) | H+ + Malonyl-acyl-carrierprotein- + Acetyl-ACP => CO2 + Acetoacetyl-ACP + ACP | cytosol | 2.3.1.179, 2.3.1.41 | JAAITA010000001_1_273 or JAAITA010000001_1_295 or JAAITA010000004_1_145 | -
rxn05360_c0: 4-methyl-3-oxo-hexanoyl-ACP:NADP+ oxidoreductase | H+ + NADPH + 4-methyl-3-oxo-hexanoyl-ACP <=> NADP + 4-methyl-3-hydroxy-hexanoyl-ACP | cytosol | 1.1.1.100 | - | -
rxn05364_c0: 6-methyl-3-oxo-octanoyl-ACP:NADP+ oxidoreductase | H+ + NADPH + 6-methyl-3-oxo-octanoyl-ACP <=> NADP + 6-methyl-3-hydroxy-octanoyl-ACP | cytosol | 1.1.1.100 | - | -
rxn05368_c0: 8-methyl-3-oxo-decanoyl-ACP:NADP+ oxidoreductase | H+ + NADPH + 8-methyl-3-oxo-decanoyl-ACP <=> NADP + 8-methyl-3-hydroxy-decanoyl-ACP | cytosol | 1.1.1.100 | - | -
rxn05372_c0: 10-methyl-3-oxo-dodecanoyl-ACP:NADP+ oxidoreductase | H+ + NADPH + 10-methyl-3-oxo-dodecanoyl-ACP <=> NADP + 10-methyl-3-hydroxy-dodecanoyl-ACP | cytosol | 1.1.1.100 | - | -
rxn05376_c0: 12-methyl-3-oxo-tetra-decanoyl-ACP:NADP+ oxidoreductase | H+ + NADPH + 12-methyl-3-oxo-tetra-decanoyl-ACP <=> NADP + 12-methyl-3-hydroxy-tetra-decanoyl-ACP | cytosol | 1.1.1.100 | - | -
rxn05380_c0: 14-methyl-3-oxo-hexa-decanoyl-ACP:NADP+ oxidoreductase | H+ + NADPH + 14-methyl-3-oxo-hexa-decanoyl-ACP <=> NADP + 14-methyl-3-hydroxy-hexa-decanoyl-ACP | cytosol | 1.1.1.100 | - | -
rxn05385_c0: 5-methyl-3-oxo-hexanoyl-ACP:NADP+ oxidoreductase | H+ + NADPH + 5-methyl-3-oxo-hexanoyl-ACP <=> NADP + 5-methyl-3-hydroxy-hexanoyl-ACP | cytosol | 1.1.1.100 | - | -
rxn05389_c0: 7-methyl-3-oxo-octanoyl-ACP:NADP+ oxidoreductase | H+ + NADPH + 7-methyl-3-oxo-octanoyl-ACP <=> NADP + 7-methyl-3-hydroxy-octanoyl-ACP | cytosol | 1.1.1.100 | - | -
rxn05393_c0: 9-methyl-3-oxo-decanoyl-ACP:NADP+ oxidoreductase | H+ + NADPH + 9-methyl-3-oxo-decanoyl-ACP <=> NADP + 9-methyl-3-hydroxy-decanoyl-ACP | cytosol | 1.1.1.100 | - | -
rxn05397_c0: 11-methyl-3-oxo-dodecanoyl-ACP:NADP+ oxidoreductase | H+ + NADPH + 11-methyl-3-oxo-dodecanoyl-ACP <=> NADP + 11-methyl-3-hydroxy-dodecanoyl-ACP | cytosol | 1.1.1.100 | - | -
rxn05401_c0: 13-methyl-3-oxo-tetra-decanoyl-ACP:NADP+ oxidoreductase | H+ + NADPH + 13-methyl-3-oxo-tetra-decanoyl-ACP <=> NADP + 13-methyl-3-hydroxy-tetra-decanoyl-ACP | cytosol | 1.1.1.100 | - | -
rxn05405_c0: 15-methyl-3-oxo-hexa-decanoyl-ACP:NADP+ oxidoreductase | H+ + NADPH + 15-methyl-3-oxo-hexa-decanoyl-ACP <=> NADP + 15-methyl-3-hydroxy-hexa-decanoyl-ACP | cytosol | 1.1.1.100 | - | -
rxn05410_c0: 4-methyl-3-oxo-pentanoyl-ACP:NADP+ oxidoreductase | H+ + NADPH + 4-methyl-3-oxo-pentanoyl-ACP <=> NADP + 4-methyl-3-hydroxy-pentanoyl-ACP | cytosol | 1.1.1.100 | - | -
rxn05414_c0: 6-methyl-3-oxo-heptanoyl-ACP:NADP+ oxidoreductase | H+ + NADPH + 6-methyl-3-oxo-heptanoyl-ACP <=> NADP + 6-methyl-3-hydroxy-heptanoyl-ACP | cytosol | 1.1.1.100 | - | -
rxn05418_c0: 8-methyl-3-oxo-nonanoyl-ACP:NADP+ oxidoreductase | H+ + NADPH + 8-methyl-3-oxo-nonanoyl-ACP <=> NADP + 8-methyl-3-hydroxy-nonanoyl-ACP | cytosol | 1.1.1.100 | - | -
rxn05422_c0: 10-methyl-3-oxo-undecanoyl-ACP:NADP+ oxidoreductase | H+ + NADPH + 10-methyl-3-oxo-undecanoyl-ACP <=> NADP + 10-methyl-3-hydroxy-undecanoyl-ACP | cytosol | 1.1.1.100 | - | -
rxn05426_c0: 12-methyl-3-oxo-tridecanoyl-ACP:NADP+ oxidoreductase | H+ + NADPH + 12-methyl-3-oxo-tridecanoyl-ACP <=> NADP + 12-methyl-3-hydroxy-tridecanoyl-ACP | cytosol | 1.1.1.100 | - | -
rxn05430_c0: 14-methyl-3-oxo-pentadecanoyl-ACP:NADP+ oxidoreductase | H+ + NADPH + 14-methyl-3-oxo-pentadecanoyl-ACP <=> NADP + 14-methyl-3-hydroxy-pentadecanoyl-ACP | cytosol | 1.1.1.100 | - | -
rxn05461_c0: 3-Hydroxyoctodecanoyl-ACP:NADP+ oxidoreductase | H+ + NADPH + 3-Oxooctodecanoyl-ACP <=> NADP + 3-Hydroxyoctodecanoyl-ACP | cytosol | 1.1.1.100 | - | -
rxn05994_c0: acyl-[acyl-carrier-protein]:NAD+ oxidoreductase | H+ + NADH + trans-2,3-Dehydroacyl-[acyl-carrier protein] => NAD + Acyl-[acyl-carrier protein] | cytosol | 1.3.1.9 | JAAITA010000001_1_267 | -
rxn06698_c0: (3R)-3-Hydroxypalmitoyl-[acyl-carrier protein] hydro-lyase | R-3-hydroxypalmitoyl-acyl-carrierprotein- <=> H2O + 2-Hexadecenoyl-[acyl-carrier protein] | cytosol | 4.2.1.59 | - | -
rxn07579_c0: rxn07579 | H+ + NADH + (2E)-Octadecenoyl-[acp] => NAD + Stearoyl-[acyl-carrier protein] | cytosol | 1.3.1.9 | JAAITA010000001_1_267 | -
rxn34724_c0: RXN-9548 | H2O + Stearoyl-[acyl-carrier protein] => H+ + ACP + ocdca | cytosol | 3.1.2.14 | - | -
rxn07987_c0: 3-oxoacyl-[acyl-carrier-protein] reductase (n-C12:1) | H+ + NADPH + 3-oxo-cis-dodec-5-enoyl-[acyl-carrier protein] <=> NADP + (R)-3-hydroxy-cis-dodec-5-enoyl-[acyl-carrier protein] | cytosol | 1.1.1.100 | - | -
rxn07976_c0: 3-hydroxyacyl-[acyl-carrier-protein] dehydratase (n-C12:1) | (R)-3-hydroxy-cis-dodec-5-enoyl-[acyl-carrier protein] => H2O + trans-3-cis-5-dodecenoyl-[acyl-carrier protein] | cytosol | 4.2.1.59 | - | -
rxn08386_c0: enoyl-[acyl-carrier-protein] reductase (NADH) (n-C12:1) | H+ + NADH + trans-3-cis-5-dodecenoyl-[acyl-carrier protein] <=> NAD + cis-dodec-5-enoyl-[acyl-carrier protein] | cytosol | 1.3.1.9 | JAAITA010000001_1_267 | -
rxn07989_c0: 3-oxoacyl-[acyl-carrier-protein] reductase (n-C14:1) | H+ + NADPH + 3-oxo-cis-myristol-7-eoyl-[acyl-carrier protein] <=> NADP + (R)-3-hydroxy-cis-myristol-7-eoyl-[acyl-carrier protein] | cytosol | 1.1.1.100 | - | -
rxn07977_c0: 3-hydroxyacyl-[acyl-carrier-protein] dehydratase (n-C14:1) | (R)-3-hydroxy-cis-myristol-7-eoyl-[acyl-carrier protein] => H2O + trans-3-cis-7-myristoleoyl-[acyl-carrier protein] | cytosol | 4.2.1.59 | - | -
rxn08390_c0: enoyl-[acyl-carrier-protein] reductase (NADH) (n-C14:1) | H+ + NADH + trans-3-cis-7-myristoleoyl-[acyl-carrier protein] <=> NAD + Tetradecenoyl-ACP | cytosol | 1.3.1.9 | JAAITA010000001_1_267 | -
rxn07991_c0: 3-oxoacyl-[acyl-carrier-protein] reductase (n-C16:1) | H+ + NADPH + 3-oxo-cis-palm-9-eoyl-[acyl-carrier protein] <=> NADP + (R)-3-hydroxy-cis-palm-9-eoyl-[acyl-carrier protein] | cytosol | 1.1.1.100 | - | -
rxn07978_c0: 3-hydroxyacyl-[acyl-carrier-protein] dehydratase (n-C16:1) | (R)-3-hydroxy-cis-palm-9-eoyl-[acyl-carrier protein] => H2O + trans-3-cis-9-palmitoleoyl-[acyl-carrier protein] | cytosol | 4.2.1.59 | - | -
rxn08394_c0: enoyl-[acyl-carrier-protein] reductase (NADH) (n-C16:1) | H+ + NADH + trans-3-cis-9-palmitoleoyl-[acyl-carrier protein] <=> NAD + Hexadecenoyl-ACP | cytosol | 1.3.1.9 | JAAITA010000001_1_267 | -
rxn07992_c0: 3-oxoacyl-[acyl-carrier-protein] reductase (n-C18:0) | H+ + NADPH + 3-Oxooctadecanoyl-[acyl-carrier protein] <=> NADP + R-3-Hydroxyoctadecanoyl-acyl-carrierprotein- | cytosol | 1.1.1.100 | - | -
rxn07979_c0: 3-hydroxyacyl-[acyl-carrier-protein] dehydratase (n-C18:0) | R-3-Hydroxyoctadecanoyl-acyl-carrierprotein- => H2O + trans-octadec-2-enoyl-[acyl-carrier protein] | cytosol | 4.2.1.59 | - | -
rxn07993_c0: 3-oxoacyl-[acyl-carrier-protein] reductase (n-C18:1) | H+ + NADPH + 3-oxo-cis-vacc-11-enoyl-[acyl-carrier protein] <=> NADP + (R)-3-hydroxy-cis-vacc-11-enoyl-[acyl-carrier protein] | cytosol | 1.1.1.100 | - | -
rxn07980_c0: 3-hydroxyacyl-[acyl-carrier-protein] dehydratase (n-C18:1) | (R)-3-hydroxy-cis-vacc-11-enoyl-[acyl-carrier protein] => H2O + trans-3-cis-11-vacceoyl-[acyl-carrier protein] | cytosol | 4.2.1.59 | - | -
rxn08398_c0: enoyl-[acyl-carrier-protein] reductase (NADH) (n-C18:1) | H+ + NADH + trans-3-cis-11-vacceoyl-[acyl-carrier protein] <=> NAD + Octadecenoyl-ACP | cytosol | 1.3.1.9 | JAAITA010000001_1_267 | -
rxn09456_c0: fatty-acyl-ACP hydrolase | H2O + Octadecanoyl-ACP => H+ + ACP + ocdca | cytosol | 3.1.2.14 | - | -

Genes: JAAITA010000001_1_267, JAAITA010000004_1_145, JAAITA010000001_1_273, JAAITA010000001_1_295, JAAITA010000001_1_204, JAAITA010000001_1_286